One subsystem of Silicibacter_pomeroyi_DSS-3_SEED_model (yw595/SEED), a genome-scale metabolic model of Ruegeria pomeroyi: 5 reactions and 3 genes.

- Phosphate + H+ + Deoxyadenosine ⇌ Adenine + deoxyribose-1-phosphate in the cytosol. Deoxyadenosine:orthophosphate ribosyltransferase (EC 2.4.2.4), encoded by peg.1250.
- deoxyribose-1-phosphate ⇌ deoxyribose-5-phosphate in the cytosol. 2-Deoxy-D-ribose 1-phosphate 1,5-phosphomutase (EC 5.4.2.7), encoded by peg.2994.
- ADP + deoxyribose-5-phosphate ⇌ ATP + Thyminose in the cytosol. Deoxyribokinase (EC 2.7.1.15), encoded by peg.502.
- Phosphate + H+ + Deoxyguanosine ⇌ Guanine + deoxyribose-1-phosphate in the cytosol. Deoxyguanosine:orthophosphate ribosyltransferase (EC 2.4.2.4), encoded by peg.1250.
- Ribose 1-phosphate ⇌ ribose-5-phosphate in the cytosol. D-Ribose 1,5-phosphomutase (EC 5.4.2.7), encoded by peg.2994.

Genes: peg.1250, peg.2994, peg.502

Subsystem: Deoxyribose and Deoxynucleoside Catabolism